nies144 (asaldivar93/haematococcus_lacustris): G_Methionine metabolism
Organism: an organism or community that the file does not name
9 reactions and 4 genes.

- S-Adenosyl-L-homocysteine + H2O ⇌ Adenosine + L-Homocysteine in the cytoplasm. adenosylhomocysteinase (EC 3.3.1.1), encoded by GFH28240.1. Rhea 21708; MetaNetX MNXR95492.
- S-Adenosyl-L-homocysteine + H2O ⇌ Adenosine + L-Homocysteine in the mitochondrion. adenosylhomocysteinase, mitochondria (EC 3.3.1.1), encoded by GFH28240.1. Rhea 21708; MetaNetX MNXR95492.
- O-Acetyl-L-homoserine + Reduced thioredoxin + Thiosulfate → Acetate + H+ + L-Homocysteine + HSO3 + Oxidized thioredoxin in the chloroplast. O-acetyl-L-homoserine acetate-lyase (EC 2.5.1.49), no gene assigned. MetaNetX MNXR95622.
- 5-Methylthioadenosine + Phosphate → 5-Methylthio-5-deoxy-D-ribose 1-phosphate + Adenine in the cytoplasm. S-methyl-5'-thioadenosine phosphorylase, no gene assigned.
- 5-Methylthio-5-deoxy-D-ribulose 1-phosphate ⇌ 2,3-diketo-5-methylthio-1-phosphopentane + H2O in the cytoplasm. S-Methyl-5-thio-D-ribulose-1-phosphate hydro-lyase, encoded by GFH26235.1.
- 2,3-diketo-5-methylthio-1-phosphopentane → 2-Hydroxy-3-keto-5-methylthiopentenyl-1-phosphate + H+ in the cytoplasm. acireductone synthase (EC 3.1.3.77, 5.3.2.5), encoded by GFH26235.1. Rhea 18769; MetaNetX MNXR125982.
- 2-Hydroxy-3-keto-5-methylthiopentenyl-1-phosphate + H2O → 1,2-Dihydroxy-5-(methylthio)pent-1-en-3-one + Phosphate in the cytoplasm. acireductone synthase, phosphate forming, encoded by GFH26235.1.
- 2-Keto-4-methylthiobutyric acid + L-Glutamate → 2-Oxoglutarate + L-Methionine in the cytoplasm. methionine-oxoglutarate transaminase, encoded by GFH09772.1.
- ATP + L-Methionine + tRNA(Met) → AMP + L-Methionyl-tRNA (Met) + Diphosphate in the cytoplasm. methionine---tRNA ligase, encoded by GFH28629.1.